AGORA2 Escherichia coli P0302308 3: genome-scale metabolic model of Escherichia coli P0302308 3 (version 2.01)
AGORA2 reconstructs the metabolism of human-associated microbes: drafts from KBase/ModelSEED refined with the DEMETER pipeline (Heinken et al. 2023, PMID 36658342).

The model has 3181 reactions, 2593 metabolites and 928 genes. Metabolites by compartment: cytosol 1489, extracellular space 552, periplasm 552.

Subsystems (reactions, genes):
- Transport, periplasmatic: 1139, 0
- Exchange/demand reaction: 574, 105
- Glycerophospholipid metabolism: 190, 28
- Drug metabolism: 185, 4
- Fatty acid synthesis: 127, 10
- Nucleotide interconversion: 73, 46
- Reactions with no subsystem: 38, 12
- Cell wall biosynthesis: 36, 23
- Arginine and proline metabolism: 35, 31
- Glycolysis/gluconeogenesis: 33, 47
- Valine, leucine, and isoleucine metabolism: 30, 30
- Lipopolysaccharide biosynthesis: 30, 23
- Ubiquinone and other terpenoid-quinone biosynthesis: 28, 17
- Phenylalanine metabolism: 27, 28
- Pentose phosphate pathway: 27, 23
- Citric acid cycle: 25, 34
- Pyruvate metabolism: 24, 38
- Folate metabolism: 24, 20
- Pyrimidine synthesis: 23, 17
- Glycine, serine, alanine, and threonine metabolism: 22, 28
- Vitamin B12 metabolism: 21, 13
- Methionine and cysteine metabolism: 20, 21
- Starch and sucrose metabolism: 20, 15
- Peptide metabolism: 18, 8
- NAD metabolism: 18, 16
- Fructose and mannose metabolism: 18, 16
- Pentose and glucuronate interconversions: 17, 17
- Biotin metabolism: 17, 9
- Glyoxylate and dicarboxylate metabolism: 17, 26
- Terpenoid backbone biosynthesis: 16, 9
- Lysine metabolism: 15, 11
- Purine catabolism: 15, 16
- Thiamine metabolism: 14, 14
- Vitamin B2 metabolism: 14, 13
- Vitamin B6 metabolism: 13, 14
- Aminosugar metabolism: 13, 13
- Purine synthesis: 13, 13
- Propanoate metabolism: 12, 16
- CoA synthesis: 12, 10
- Histidine metabolism: 12, 9
- Pyrimidine catabolism: 12, 7
- Glutamate metabolism: 11, 20
- Tryptophan metabolism: 11, 12
- Galactose metabolism: 11, 12
- Fatty acid oxidation: 10, 7
- Alanine and aspartate metabolism: 10, 12
- Butanoate metabolism: 9, 8
- Heme synthesis: 9, 8
- Glutathione metabolism: 8, 13
- Sulfur metabolism: 8, 10
- Tyrosine metabolism: 7, 8
- Urea cycle: 7, 10
- Ascorbate and aldarate metabolism: 6, 4
- Nitrogen metabolism: 6, 3
- Unassigned: 5, 3
- Nucleotide salvage pathway: 4, 4
- Others: 4, 4
- Cholesterol metabolism: 4, 3
- Bile acid metabolism: 3, 0
- Tetrahydrobiopterin metabolism: 3, 2
- Plant polysaccharide degradation: 3, 1
- Inositol phosphate metabolism: 3, 1
- ROS detoxification: 3, 6
- Aminobenzoate degradation: 2, 2
- Beta-alanine metabolism: 2, 2
- Biosynthesis of siderophore group nonribosomal peptides: 2, 2
- Nucleotide sugar metabolism: 2, 5
- tRNA Charging: 2, 2
- Carbon fixation pathways in prokaryotes: 1, 2
- Benzoate degradation: 1, 0
- Transport, extracellular: 1, 0
- Heparan sulfate degradation: 1, 1
- Miscellaneous: 1, 1
- Squalene and cholesterol synthesis: 1, 1
- Oxidative phosphorylation: 1, 1
- Selenoamino acid metabolism: 1, 1
- Naphthalene degradation: 1, 1